Organism: Escherichia coli DH1
Category: Metabolite Pathway / Metabolic
Propagated by homology from SMP0000992

## Summary
The biosynthesis of threonine starts with L-aspartic acid being phosphorylated by an ATP driven Aspartate kinase resulting in an a release of an ADP and an L-aspartyl-4-phosphate. This compound interacts with a hydrogen ion through an NADPH driven aspartate semialdehyde dehydrogenase resulting in the release of a phosphate, an NADP and a L-aspartate-semialdehyde.The latter compound interacts with a hydrogen ion through a NADPH driven aspartate kinase / homoserine dehydrogenase resulting in the release of an NADP and a L-homoserine. L-homoserine is phosphorylated through an ATP driven homoserine kinase resulting in the release of an ADP, a hydrogen ion and a O-phosphohomoserine. The latter compound then interacts with a water molecule threonine synthase resulting in the release of a phosphate and an L-threonine.

## References
PMID 3003049, PMID 6312411, PMID 8265357, PMID 6143662, PMID 9278503, PMID 16738553, PMID 6298218, PMID 8346018, PMID 7003595, PMID 390305, PMID 6259626, PMID 1630901, PMID 7610040, PMID 6316258, PMID 3514578, PMID 9205837

Pathway: Secondary Metabolites: Threonine Biosynthesis from Aspartate (SMP0445970)